reduced_model_S8 (LewisLabUCSD/iCHO3K): STEROID METABOLISM
Organism: an organism or community that the file does not name
28 reactions and 29 genes.

1. 3Alpha, 7Alpha, 12Alpha-Trihydroxy-5Beta-Cholest-24-Enoyl Coenzyme A Hydratase (HMR_1644)
   h2o + 3alpha,7alpha,12alpha-trihydroxy-5beta-cholest-24-enoyl coenzyme a => (24r,25r)-3alpha,7alpha,12alpha,24-tetrahydroxy-5beta-cholestan-26-oyl coenzyme a  (mitochondrion)
   Genes: Hsd17b4

2. 3-Hydroxyacyl Coenzyme A Dehydrogenase (HMR_1651)
   NAD+ + (24r,25r)-3alpha,7alpha,12alpha,24-tetrahydroxy-5beta-cholestan-26-oyl coenzyme a <=> H+ + NADH + 3a,7a,12a-trihydroxy-5b-24-oxocholestanoyl coenzyme a  (mitochondrion)
   Genes: Hsd17b10 or Hadha or Hadh

3. Cholesterol:Oxygen Oxidoreductase (Side-Chain-Cleaving) (HMR_1932)
   2 H+ + o2 + chsterol c + 2 reduced => h2o + 20-hydroxycholesterol + 2 oxidized  (mitochondrion)
   Genes: LOC100752606

4. Steroid 21-Monooxygenase (HMR_1988)
   H+ + o2 + NADPH + 17alpha-hydroxyprogesterone => h2o + NADP+ + 11-deoxycortisol  (cytosol)
   Genes: LOC100767691

5. testicular 17-beta-hydroxysteroid dehydrogenase (HSD17B1), EC 1.1.1.51, 1.1.1.62
   H+ + NADPH + estrone cytosol <=> NADP+ + estradiol c  (cytosol)
   Genes: Hsd17b1 or Hsd17b8

6. GapFill-R03089
   H+ + o2 + NADPH + estradiol c <=> h2o + NADP+ + estriol c  (cytosol)
   Genes: LOC100751269

7. 17-beta-hydroxysteroid dehydrogenase (HSD17B2r), EC 1.1.1.51
   H+ + NADH + androst-4-ene-3,17-dione => NAD+ + tststerone c  (endoplasmic reticulum)
   Genes: Hsd17b2 or Hsd17b12

8. aromatase (P45019A2r)
   2 o2 + NADPH + tststerone c => 2 h2o + NADP+ + formate + estradiol c  (endoplasmic reticulum)
   Genes: LOC100769024

9. UDP-glucuronosyltransferase 1-10 precursor, microsomal (UGT1A6r), EC 2.4.1.17
   udp-d-glucuronate + estradiol c => udp c9h11n2o12p2 + 17beta-estradiol 3-glucosiduronic acid  (endoplasmic reticulum)
   Genes: LOC100755423 or LOC100762963

10. Cytochrome P450 11A1, mitochondrial [Precursor] (P45011A1m)
   H+ + 2 o2 + NADPH + chsterol c => 2 h2o + NADP+ + 4-methylpentanal + pregnenolone  (mitochondrion)
   Genes: LOC100752606 and Fdxr and Fdx1

11. Steroid 11-beta-hydroxylase (P45011B11m)
   H+ + o2 + NADPH + 11-deoxycorticosterone => h2o + NADP+ + corticosterone  (mitochondrion)
   Genes: (LOC100768882 or LOC107977023 or LOC100771648) and Fdxr

12. Corticosterone 18-Monooxygenase (HMR_2010)
   H+ + o2 + NADPH + corticosterone => h2o + NADP+ + 18-hydroxycorticosterone  (mitochondrion)
   Genes: LOC100768882 or Fdxr or LOC107977023 or LOC100771648

13. Corticosterone 18-Monooxygenase (HMR_2011)
   H+ + o2 + NADPH + 18-hydroxycorticosterone => 2 h2o + NADP+ + aldstrn c  (mitochondrion)
   Genes: LOC100768882 or Fdxr or LOC107977023 or LOC100771648

14. Steroid 11-beta-hydroxylase (P45011B21m)
   H+ + 2 o2 + NADPH + 11-deoxycorticosterone => 2 h2o + NADP+ + aldstrn c  (mitochondrion)
   Genes: LOC100768882 or Fdxr or LOC107977023 or LOC100771648

15. aromatase (P45019A1r)
   2 o2 + NADPH + androst-4-ene-3,17-dione => 2 h2o + NADP+ + formate + estrone cytosol  (endoplasmic reticulum)
   Genes: LOC100769024

16. 17Beta-Estradiol 17-Dehydrogenase (HMR_2041)
   H+ [cytosol] + NADPH [endoplasmic reticulum] + estrone cytosol [endoplasmic reticulum] => NADP+ [endoplasmic reticulum] + estradiol c [endoplasmic reticulum]
   Genes: LOC100762147 or Hsd17b2 or Hsd17b1 or Hsd17b7 or Hsd17b12 or Hsd17b11 or Hsd17b8

17. 17-beta-hydroxysteroid dehydrogenase (HSD17B8r), EC 1.1.1.51, 1.1.1.62
   H+ + NADH + estrone cytosol => NAD+ + estradiol c  (endoplasmic reticulum)
   Genes: Hsd17b2 or Hsd17b12 or Hsd17b3

18. Steryl-Sulfatase (RE1099C)
   h2o + 17alpha-hydroxypregnenolone sulfate <=> H+ + sulfate + 17alpha-hydroxypregnenolone  (cytosol)
   Genes: LOC113838854

19. RE1134 (RE1134C)
   o2 + NADPH + 17alpha-hydroxypregnenolone => h2o + acetate + NADP+ + dehydroepiandrosterone  (cytosol)
   Genes: LOC100758683

20. Steryl-Sulfatase (STS4), EC 3.1.6.2
   h2o + pregnenolone sulfate <=> H+ + sulfate + pregnenolone  (cytosol)
   Genes: LOC113838854

21. 3Beta-Hydroxy-Delta5-Steroid Dehydrogenase (HMR_1979)
   NAD+ + pregnenolone => H+ + NADH + pregn-5-ene-3,20-dione  (cytosol)
   Genes: LOC100770922

22. Steroid Delta-Isomerase (HMR_1980)
   pregn-5-ene-3,20-dione => prgstrn c  (cytosol)
   Genes: LOC100767530

23. Steroid 21-Monooxygenase (HMR_2007)
   H+ + o2 + NADPH + prgstrn c => h2o + NADP+ + 11-deoxycorticosterone  (cytosol)
   Genes: LOC100767691

24. RE2766 (RE2766C), EC 1.1.1.64
   H+ + NADPH + androst-4-ene-3,17-dione <=> NADP+ + tststerone c  (cytosol)
   Genes: Hsd17b10 or Hsd17b3

25. 3-oxo-5-alpha-steroid 4-dehydrogenase (SR5AR2r), EC 1.3.1.22
   H+ + NADPH + androst-4-ene-3,17-dione => NADP+ + 5alpha-androstane-3,17-dione  (endoplasmic reticulum)
   Genes: Srd5a1 or Srd5a2

26. 3 alpha-hydroxysteroid dehydrogenase (type 3) (HSD3A1r), EC 1.1.1.50
   H+ + NADH + 5alpha-androstane-3,17-dione <=> NAD+ + androsterone  (endoplasmic reticulum)
   Genes: LOC100762147

27. 17-beta-hydroxysteroid dehydrogenase (type 7) (HSD17B9r)
   1.5 o2 + H+ + NADPH + androsterone => 2 h2o + NADP+ + 16alpha-hydroxydehydroepiandrosterone  (endoplasmic reticulum)
   Genes: Hsd17b7

28. UDP-glucuronosyltransferase 1-10 precursor, microsomal (UGT1A2r), EC 2.4.1.95
   2 udp-d-glucuronate + bilirubin cytosol => 2 udp c9h11n2o12p2 + bilirubin beta-diglucuronide  (endoplasmic reticulum)
   Genes: LOC100755423